TBepi4208_SEED_model (celawson87/reverseEcology): Fatty acid elongation
Organism: an organism or community that the file does not name
6 reactions and 1 gene.
The model file names no subsystems; reactions are grouped by the subsystem or pathway that their identifiers have in BiGG, VMH, KEGG or MetaCyc, so a group may be only a fragment of its pathway.

- (S)-3-Hydroxytetradecanoyl-CoA <=> H2O + (2E)-Tetradecenoyl-CoA in the cytosol_0. (S)-3-Hydroxytetradecanoyl-CoA hydro-lyase (EC 4.2.1.74), encoded by TBepi4208_CDS_693.
- (S)-Hydroxydecanoyl-CoA <=> H2O + (2E)-Decenoyl-CoA in the cytosol_0. (S)-Hydroxydecanoyl-CoA hydro-lyase (EC 4.2.1.74), encoded by TBepi4208_CDS_693.
- (S)-3-Hydroxydodecanoyl-CoA <=> (2E)-Dodecenoyl-CoA + H2O in the cytosol_0. (S)-3-Hydroxydodecanoyl-CoA hydro-lyase (EC 4.2.1.74), encoded by TBepi4208_CDS_693.
- (S)-Hydroxyhexanoyl-CoA <=> H2O + (2E)-Hexenoyl-CoA in the cytosol_0. (S)-Hydroxyhexanoyl-CoA hydro-lyase (EC 4.2.1.74), encoded by TBepi4208_CDS_693.
- (S)-3-Hydroxyhexadecanoyl-CoA <=> (2E)-Hexadecenoyl-CoA + H2O in the cytosol_0. (S)-3-Hydroxyhexadecanoyl-CoA hydro-lyase (EC 4.2.1.74), encoded by TBepi4208_CDS_693.
- (S)-Hydroxyoctanoyl-CoA <=> H2O + (2E)-Octenoyl-CoA in the cytosol_0. (S)-Hydroxyoctanoyl-CoA hydro-lyase (EC 4.2.1.74), encoded by TBepi4208_CDS_693.